Nicotinate and nicotinamide metabolism in an organism or community that the file does not name
Subsystem of bin26.fa_assembly.RAST.mdl (vicru93/Community-scale-metabolic-modelling-in-AD), a genome-scale metabolic model of an organism or community that the file does not name. It holds 12 reactions and 15 genes.
The model file names no subsystems; reactions are grouped by the subsystem or pathway that their identifiers have in BiGG, VMH, KEGG or MetaCyc, so a group may be only a fragment of its pathway.

1. Nicotinamide ribonucleotide phosphohydrolase, EC 3.1.3.5
   H2O + Nicotinamide ribonucleotide => Phosphate + N-Ribosylnicotinamide  (cytosol)
   Genes: bin26.fa_assembly.RAST.CDS.120_mRNA and bin26.fa_assembly.RAST.CDS.120
   Rhea 30816, 30818; KEGG R02323; MetaNetX MNXR101970

2. N-Ribosylnicotinamide:orthophosphate ribosyltransferase, EC 2.4.2.1
   Phosphate + N-Ribosylnicotinamide <=> H+ + Nicotinamide + Ribose 1-phosphate  (cytosol)
   Genes: bin26.fa_assembly.RAST.CDS.1100_mRNA and bin26.fa_assembly.RAST.CDS.1100
   KEGG R02294; MetaNetX MNXR103048

3. Nicotinamide amidohydrolase, EC 3.5.1.19, 3.5.1.4
   H2O + Nicotinamide => NH3 + Niacin  (cytosol)
   Genes: bin26.fa_assembly.RAST.CDS.1689 and bin26.fa_assembly.RAST.CDS.1689_mRNA
   Rhea 14548, 14546; KEGG R01268; MetaNetX MNXR101977

4. Nicotinate D-ribonucleoside:orthophosphate ribosyltransferase, EC 2.4.2.1
   Phosphate + Nicotinate D-ribonucleoside <=> H+ + Niacin + Ribose 1-phosphate  (cytosol)
   Genes: bin26.fa_assembly.RAST.CDS.1100_mRNA and bin26.fa_assembly.RAST.CDS.1100
   KEGG R02295; MetaNetX MNXR102011

5. ATP:nicotinamide-nucleotide adenylyltransferase, EC 2.7.7.1, 2.7.7.18
   ATP + Nicotinamide ribonucleotide => NAD + PPi  (cytosol)
   Genes: bin26.fa_assembly.RAST.CDS.748 and bin26.fa_assembly.RAST.CDS.748_mRNA
   Rhea 21361, 21363; KEGG R00137; MetaNetX MNXR95841

6. NADPH:NAD+ oxidoreductase (B-specific), EC 1.6.1.2, 1.6.1.1, 1.6.1.3
   NAD + NADPH => NADH + NADP  (cytosol)
   Genes: bin26.fa_assembly.RAST.CDS.1386_mRNA and bin26.fa_assembly.RAST.CDS.1387 and bin26.fa_assembly.RAST.CDS.1388 and bin26.fa_assembly.RAST.CDS.1386 and bin26.fa_assembly.RAST.CDS.1387_mRNA and bin26.fa_assembly.RAST.CDS.1388_mRNA
   Rhea 11693; KEGG R00112; MetaNetX MNXR101898

7. NADP+ 2'-phosphohydrolase, EC 3.1.3.-, 3.1.3.2
   H2O + NADP => NAD + Phosphate  (cytosol)
   Rhea 28053, 28051; KEGG R00118; MetaNetX MNXR101798

8. Nicotinate D-ribonucleotide phosphohydrolase, EC 3.1.3.5
   H2O + Nicotinate ribonucleotide => Phosphate + Nicotinate D-ribonucleoside  (cytosol)
   Genes: bin26.fa_assembly.RAST.CDS.120_mRNA and bin26.fa_assembly.RAST.CDS.120
   Rhea 30938; KEGG R03346; MetaNetX MNXR102027

9. ATP:beta-D-ribosylnicotinate 5-phosphotransferase, EC 2.7.1.22, 2.7.1.173
   ATP + Nicotinate D-ribonucleoside => ADP + H+ + Nicotinate ribonucleotide  (cytosol)
   Rhea 25569, 25571; KEGG R03347; MetaNetX MNXR101960

10. ATP:nicotinamide-nucleotide adenylyltransferase, EC 2.7.7.1, 2.7.7.18
   ATP + Nicotinate ribonucleotide <=> PPi + Deamido-NAD  (cytosol)
   Genes: bin26.fa_assembly.RAST.CDS.748 and bin26.fa_assembly.RAST.CDS.748_mRNA
   Rhea 22863, 22861; KEGG R03005; MetaNetX MNXR101978

11. Deamido-NAD+:L-glutamine amido-ligase (AMP-forming), EC 6.3.5.1
   H2O + ATP + L-Glutamine + Deamido-NAD => NAD + PPi + AMP + L-Glutamate + 2 H+  (cytosol)
   Genes: bin26.fa_assembly.RAST.CDS.749
   Rhea 24385, 24387; KEGG R00257; MetaNetX MNXR97678

12. deamido-NAD+:ammonia ligase (AMP-forming), EC 6.3.1.5, 6.3.5.1
   ATP + NH3 + Deamido-NAD => NAD + PPi + AMP + 2 H+  (cytosol)
   Genes: bin26.fa_assembly.RAST.CDS.749
   Rhea 21191, 21189; KEGG R00189; MetaNetX MNXR101897

Genes: bin26.fa_assembly.RAST.CDS.120_mRNA, bin26.fa_assembly.RAST.CDS.120, bin26.fa_assembly.RAST.CDS.749, bin26.fa_assembly.RAST.CDS.1689, bin26.fa_assembly.RAST.CDS.1689_mRNA, bin26.fa_assembly.RAST.CDS.748, bin26.fa_assembly.RAST.CDS.748_mRNA, bin26.fa_assembly.RAST.CDS.1100_mRNA, bin26.fa_assembly.RAST.CDS.1100, bin26.fa_assembly.RAST.CDS.1386_mRNA, bin26.fa_assembly.RAST.CDS.1387, bin26.fa_assembly.RAST.CDS.1388, bin26.fa_assembly.RAST.CDS.1386, bin26.fa_assembly.RAST.CDS.1387_mRNA, bin26.fa_assembly.RAST.CDS.1388_mRNA